One subsystem of 24_shewanella_putrefaciens_gca_900636855 (hariszaf/metabolic_toy_model), a genome-scale metabolic model of an organism or community that the file does not name: 17 reactions and 25 genes.
The model file names no subsystems; reactions are grouped by the subsystem or pathway that their identifiers have in BiGG, VMH, KEGG or MetaCyc, so a group may be only a fragment of its pathway.

- ATP + Oxaloacetate -> ADP + CO2 + Phosphoenolpyruvate in the cytosol. ATP:oxaloacetate carboxy-lyase (transphosphorylating;phosphoenolpyruvate-forming) (EC 4.1.1.49), encoded by ENSB:IXYcD0jJHIbLHZ1.
- 2-Phospho-D-glycerate <-> H2O + Phosphoenolpyruvate in the cytosol. 2-phospho-D-glycerate hydro-lyase (phosphoenolpyruvate-forming) (EC 4.2.1.11), encoded by ENSB:__CmGqc0P1Zud9u.
- ATP + Pyruvate -> ADP + Phosphoenolpyruvate + H+ in the cytosol. ATP:pyruvate 2-O-phosphotransferase (EC 2.7.1.40), encoded by ENSB:B73oKlvppbRZIxV.
- beta-D-Glucose 6-phosphate <-> D-fructose-6-phosphate in the cytosol. beta-D-Glucose 6-phosphate ketol-isomerase (EC 5.3.1.9), encoded by ENSB:pf6n9E9SFIe9xHt.
- 2-Phospho-D-glycerate <-> 3-Phosphoglycerate in the cytosol. 2-Phospho-D-glycerate 2,3-phosphomutase (EC 5.4.2.1, 5.4.2.11, 5.4.2.12), encoded by ENSB:wyOETPO63frMCXb.
- ATP + 3-Phosphoglycerate <-> ADP + 1,3-Bisphospho-D-glycerate in the cytosol. ATP:3-phospho-D-glycerate 1-phosphotransferase (EC 2.7.2.3), encoded by ENSB:kp7YtUtLy51xNtZ.
- NAD + Phosphate + Glyceraldehyde3-phosphate <-> NADH + H+ + 1,3-Bisphospho-D-glycerate in the cytosol. D-Glyceraldehyde-3-phosphate:NAD+ oxidoreductase(phosphorylating) (EC 1.2.1.12, 1.2.1.59), encoded by ENSB:XwW0t-ba09sxxMz or ENSB:oPn3k3ex2uWXiMa.
- NADPH + H+ + 1,3-Bisphospho-D-glycerate -> NADP + Phosphate + Glyceraldehyde3-phosphate in the cytosol. D-Glyceraldehyde-3-phosphate:NADP+ oxidoreductase(phosphorylating) (EC 1.2.1.13, 1.2.1.59), encoded by ENSB:nbJw6ngDsZC9yrC.
- Glyceraldehyde3-phosphate <-> Glycerone-phosphate in the cytosol. D-glyceraldehyde-3-phosphate aldose-ketose-isomerase (EC 5.3.1.1), encoded by ENSB:TPLZI2wHe_mmAf2.
- NAD + Ethanol <-> NADH + H+ + Acetaldehyde in the cytosol. Ethanol:NAD+ oxidoreductase (EC 1.1.1.1, 1.1.1.71), encoded by ENSB:WegXxOX3iP6fRu9 or ENSB:NH-LeO7yqh1UdWa or ENSB:4Uqv_uHOLzM1BX5.
- H2O + NAD + Acetaldehyde -> NADH + Acetate + 2 H+ in the cytosol. Acetaldehyde:NAD+ oxidoreductase (EC 1.2.1.3, 1.2.1.5), encoded by ENSB:ICDQJZCGa5r_llI or ENSB:XIfP8BkF_zxiplP.
- ATP + CoA + Acetate -> PPi + AMP + Acetyl-CoA + H+ in the cytosol. Acetate:CoA ligase (AMP-forming) (EC 6.2.1.1), encoded by ENSB:GvnDkCj29KwntRG.
- Acetyl-CoA + Dihydrolipoamide <-> CoA + S-Acetyldihydrolipoamide in the cytosol. acetyl-CoA:enzyme N6-(dihydrolipoyl)lysine S-acetyltransferase (EC 2.3.1.12), encoded by ENSB:bTyigyj0jDsz2yZ.
- Lipoamide + 2-Hydroxyethyl-ThPP <-> TPP + S-Acetyldihydrolipoamide in the cytosol. 2-(alpha-Hydroxyethyl)thiamine diphosphate:lipoamide (EC 1.2.4.1), encoded by ENSB:oT9uOY0qKAtTVbF.
- Pyruvate + TPP + H+ -> CO2 + 2-Hydroxyethyl-ThPP in the cytosol. pyruvate:thiamin diphosphate acetaldehydetransferase (decarboxylating) (EC 1.2.4.1, 2.2.1.6, 4.1.1.1), encoded by ((ENSB:EVhPx6xEX_G7Spf or ENSB:0ukwlbJJw5RjNO_) and (ENSB:uoP9xw47vW6r1Kk or ENSB:ZmQCUZHd93Jeo59)) or ENSB:oT9uOY0qKAtTVbF.
- Glucose-1-phosphate <-> D-glucose-6-phosphate in the cytosol. alpha-D-Glucose 1-phosphate 1,6-phosphomutase (EC 5.4.2.2, 5.4.2.5), encoded by ENSB:VmoGie9Iz_pNfwl.
- D-Glucose <-> beta-D-Glucose in the cytosol. D-glucose 1-epimerase (EC 5.1.3.3), encoded by ENSB:9pvfDat9OCyLoew or ENSB:_OoYNx72HWSb_Au.

Genes: ENSB:IXYcD0jJHIbLHZ1, ENSB:oT9uOY0qKAtTVbF, ENSB:B73oKlvppbRZIxV, ENSB:XwW0t-ba09sxxMz, ENSB:oPn3k3ex2uWXiMa, ENSB:ICDQJZCGa5r_llI, ENSB:XIfP8BkF_zxiplP, ENSB:pf6n9E9SFIe9xHt, ENSB:TPLZI2wHe_mmAf2, ENSB:bTyigyj0jDsz2yZ, ENSB:kp7YtUtLy51xNtZ, ENSB:wyOETPO63frMCXb, ENSB:WegXxOX3iP6fRu9, ENSB:NH-LeO7yqh1UdWa, ENSB:4Uqv_uHOLzM1BX5, ENSB:EVhPx6xEX_G7Spf, ENSB:0ukwlbJJw5RjNO_, ENSB:uoP9xw47vW6r1Kk, ENSB:ZmQCUZHd93Jeo59, ENSB:__CmGqc0P1Zud9u, ENSB:GvnDkCj29KwntRG, ENSB:nbJw6ngDsZC9yrC, ENSB:VmoGie9Iz_pNfwl, ENSB:9pvfDat9OCyLoew, ENSB:_OoYNx72HWSb_Au

Subsystem: Glycolysis / Gluconeogenesis